# Cardiolipin Biosynthesis CL(10:0/14:0/17:0/18:2(9Z,11Z)) (SMP0177500)

Organism: Homo sapiens
Category: Metabolic

## Summary
Cardiolipin (CL) is an important component of the inner mitochondrial membrane where it constitutes about 20% of the total lipid composition. It is essential for the optimal function of numerous enzymes that are involved in mitochondrial energy metabolism (Wikipedia). Cardiolipin biosynthesis occurs mainly in the mitochondria, but there also exists an alternative synthesis route for CDP-diacylglycerol that takes place in the endoplasmic reticulum. This second route may supplement this pathway. All membrane-localized enzymes are coloured dark green in the image. First, dihydroxyacetone phosphate (or glycerone phosphate) from glycolysis is used by the cytosolic enzyme glycerol-3-phosphate dehydrogenase [NAD(+)] to synthesize sn-glycerol 3-phosphate. Second, the mitochondrial outer membrane enzyme glycerol-3-phosphate acyltransferase esterifies an acyl-group to the sn-1 position of sn-glycerol 3-phosphate to form 1-acyl-sn-glycerol 3-phosphate (lysophosphatidic acid or LPA). Third, the enzyme 1-acyl-sn-glycerol-3-phosphate acyltransferase converts LPA into phosphatidic acid (PA or 1,2-diacyl-sn-glycerol 3-phosphate) by esterifying an acyl-group to the sn-2 position of the glycerol backbone. PA is then transferred to the inner mitochondrial membrane to continue cardiolipin synthesis. Fourth, magnesium-dependent phosphatidate cytidylyltransferase catalyzes the conversion of PA into CDP-diacylglycerol. Fifth, CDP-diacylglycerol--glycerol-3-phosphate 3-phosphatidyltransferase synthesizes phosphatidylglycerophosphate (PGP). Sixth, phosphatidylglycerophosphatase and protein-tyrosine phosphatase dephosphorylates PGP to form phosphatidylglycerol (PG). Last, cardiolipin synthase catalyzes the synthesis of cardiolipin by transferring a phosphatidyl group from a second CDP-diacylglycerol to PG. It requires a divalent metal cation cofactor.

## References
PMID 16678169, PMID 21173190, PMID 22409430, PMID 18238778, PMID 16460752, PMID 24549054, PMID 7772607, PMID 14702039, PMID 17974005